AGORA2 Salmonella enterica subsp enterica serovar Agona str 08 A 05: Propanoate metabolism
Organism: Salmonella enterica subsp enterica serovar Agona str 08 A 05
16 reactions and 35 genes.

- (S)-propane-1,2-diol => H2O + Propanal in the cytosol. S Propane 1 2 diol dehydratase (EC 4.2.1.28), encoded by (SA08_RS22790 or WP_001256899.1) or (WP_001090597.1 or SA08_RS22780) or (SA08_RS22785 or WP_000405048.1). MetaNetX MNXR7633.
- 2-Hydroxybutyrate + NAD+ <=> 2-Oxobutanoate + H+ + NADH in the cytosol. 2-Hydroxybutyrate:NAD+ Oxidoreductase (EC 1.1.1.27), encoded by SA08_RS14395. Rhea 36374; KEGG R01000; MetaNetX MNXR94796.
- 2-Oxobutanoate + CoA => Formate + Propanoyl-CoA in the cytosol. 2-Oxobutanoate formate lyase (EC 2.3.1.54), encoded by (SA08_RS15565 or SA08_RS13695 or SA08_RS20370) or SA08_RS15565. MetaNetX MNXR3938.
- H2O + Oxaloacetate + Propanoyl-CoA => 2-methylcitrate(3-) + CoA + H+ in the cytosol. 2-Methylcitrate Synthase (EC 2.3.3.5), encoded by (WP_000132749.1 or SA08_RS08640) or SA08_RS23560. Rhea 23783; KEGG R00931; MetaNetX MNXR101417.
- 2-methylcitrate(3-) => (Z)-but-2-ene-1,2,3-tricarboxylate + H2O in the cytosol. 2-methylcitrate dehydratase (EC 4.2.1.79), encoded by SA08_RS08645 or WP_000107078.1. MetaNetX MNXR33677.
- (Z)-but-2-ene-1,2,3-tricarboxylate + H2O => (2S,3R)-3-hydroxybutane-1,2,3-tricarboxylate in the cytosol. 2-methylisocitrate dehydratase (EC 4.2.1.99), no gene assigned.
- (2S,3R)-3-hydroxybutane-1,2,3-tricarboxylate <=> Pyruvate + Succinate in the cytosol. methylisocitrate lyase (EC 4.1.3.30), encoded by SA08_RS08635. MetaNetX MNXR3442.
- Malonyl-CoA + Pyruvate <=> Acetyl-CoA + Oxaloacetate in the cytosol. Malonyl CoA pyruvate carboxytransferase, encoded by SA08_RS27235. MetaNetX MNXR14578.
- (S)-methylmalonyl-CoA(5-) + Pyruvate <=> Oxaloacetate + Propanoyl-CoA in the cytosol. S 2 Methyl 3 oxopropanoyl CoA pyruvate carboxyltransferase, encoded by SA08_RS27235. MetaNetX MNXR84576.
- phosphate + Propanoyl-CoA => CoA + Propanoyl phosphate in the cytosol. Phosphate acetyltransferase (EC 2.3.1.8), encoded by SA08_RS07730 or WP_000086692.1. MetaNetX MNXR4501.
- ADP + Propanoyl phosphate <=> ATP + Propionate in the cytosol. Propionate kinase (EC 2.7.2.1), encoded by (SA08_RS07725 or WP_000095689.1 or SA08_RS15570) or (WP_001001854.1 or SA08_RS15570 or WP_000120647.1) or SA08_RS22705 or (WP_001001854.1 or SA08_RS15570 or WP_000120647.1). MetaNetX MNXR4375.
- ATP + CoA + Propionate => ADP + phosphate + Propanoyl-CoA in the cytosol. Acetate Coenzyme A Ligase (ADP-Forming) (EC 6.2.1.13), encoded by (SA08_RS08650 or WP_000010212.1) and (SA08_RS24405 or WP_000083877.1). MetaNetX MNXR95221.
- ATP + CoA + Propionate => AMP + Propanoyl-CoA + Diphosphate in the cytosol. Acetyl Coenzyme A Synthase (Propionate) (EC 6.2.1.17), encoded by SA08_RS08650 or WP_000010212.1. MetaNetX MNXR95222.
- 3-hydroxypropionate + NAD+ <=> H+ + 3-oxopropanoate + NADH in the cytosol. 3-Hydroxypropionate Dehydrogenase (EC 1.1.1.59), encoded by SA08_RS17055. MetaNetX MNXR161.
- CoA + 3-oxopropanoate + NADP+ <=> H+ + Malonyl-CoA + NADPH in the cytosol. 3-Oxopropanoate:NADP+ oxidoreductase (decarboxylating, CoA-acetylating), encoded by SA08_RS15145 or WP_000799940.1 or WP_001289141.1. MetaNetX MNXR8994.
- Acetoacetate + ATP + CoA => Acetoacetyl-CoA + AMP + Diphosphate in the cytosol. Acetoacetyl Coenzyme A:Acetate Coa-Transferase (EC 6.2.1.16), encoded by (WP_001532413.1 or SA08_RS18570) and unknown gene. Rhea 16120; KEGG R01357; MetaNetX MNXR95136.

Genes: SA08_RS22790, WP_001256899.1, WP_001090597.1, SA08_RS22780, SA08_RS22785, WP_000405048.1, SA08_RS14395, SA08_RS17055, WP_001532413.1, SA08_RS18570, SA08_RS08650, WP_000010212.1, SA08_RS24405, WP_000083877.1, SA08_RS27235, SA08_RS08645, WP_000107078.1, SA08_RS08635, WP_000132749.1, SA08_RS08640, SA08_RS23560, SA08_RS15145, WP_000799940.1, WP_001289141.1, SA08_RS15565, SA08_RS13695, SA08_RS20370, SA08_RS07725, WP_000095689.1, SA08_RS15570, WP_001001854.1, WP_000120647.1, SA08_RS22705, SA08_RS07730, WP_000086692.1